Selenocompound metabolism in Zymomonas mobilis subsp. mobilis (strain ATCC 10988 / DSM 424 / LMG 404 / NCIMB 8938 / NRRL B-806 / ZM1)
Subsystem of Path2Models BMID000000142374, a genome-scale metabolic model of Zymomonas mobilis subsp. mobilis (strain ATCC 10988 / DSM 424 / LMG 404 / NCIMB 8938 / NRRL B-806 / ZM1). It holds 8 reactions and 9 genes.
The model assigns no subsystems; reactions are grouped by the KEGG pathway of their KEGG reaction, so a group may be only a fragment of its pathway. Arrows are two-way because the pipeline did not curate directions.

1. Hydrogen selenide:NADP+ oxidoreductase (MNXR15372_i), EC 1.8.1.2, 1.8.1.9
   2 H(+) + 3 H2O + 3 NADP(+) + hydrogen selenide <=> 5 H(+) + selenous acid + 3 NADPH  (intracellular)
   Genes: Zmob_0185

2. L-selenocysteine selenide-lyase (L-alanine-forming) (MNXR57189_i), EC 4.4.1.16
   H(+) + L-alanine zwitterion + an oxidized electron acceptor + hydrogen selenide <=> AH2 + L-selenocysteine zwitterion  (intracellular)
   Genes: Zmob_0961

3. ATP:selenate adenylyltransferase (MNXR55908_i), EC 2.7.7.4
   2 H(+) + selenic acid + ATP <=> 2 H(+) + diphosphate(3-) + adenosine 5'-phosphoselenate  (intracellular)
   Genes: Zmob_1194 or Zmob_1195

4. Selenomethionine:tRNAMet ligase (AMP-forming) (MNXR59708_i), EC 6.1.1.10
   diphosphate(3-) + AMP + Sem-tRNA(Met) <=> L-selenomethionine + ATP + tRNA(Met)  (intracellular)
   Genes: Zmob_0228

5. 5-methyltetrahydropteroyltri-L-glutamate:L-selenohomocysteine Se-methyltransferase (MNXR61122_i), EC 2.1.1.13, 2.1.1.14
   5 H(+) + L-selenomethionine + tetrahydropteroyltri-L-glutamate(4-) <=> 5 H(+) + selenohomocysteine + 5-methyltetrahydropteroyltri-L-glutamate(4-)  (intracellular)
   Genes: Zmob_0310 or Zmob_1398 or Zmob_1399

6. Selenocystathionine L-homocysteine-lyase (deaminating) (MNXR15847_i), EC 4.4.1.8
   2 H(+) + NH4(+) + pyruvate + selenohomocysteine <=> 2 H(+) + L-selenocystathionine + H2O  (intracellular)
   Genes: Zmob_0875

7. Se-methyl-L-selenocysteine methaneselenol-lyase (deaminating; pyruvate-forming) (MNXR61123_i), EC 4.4.1.16
   H2O + Se-methyl-L-selenocysteine zwitterion <=> NH4(+) + pyruvate + methylselenol  (intracellular)
   Genes: Zmob_0961

8. methaneselenol:NADP+ oxidoreductase (MNXR61128_i), EC 1.8.1.9
   2 H2O + 2 NADP(+) + methylselenol <=> 2 H(+) + Methylselenic acid + 2 NADPH  (intracellular)
   Genes: Zmob_0185

Genes: Zmob_0185, Zmob_0228, Zmob_0961, Zmob_1194, Zmob_1195, Zmob_0875, Zmob_0310, Zmob_1398, Zmob_1399